Pathway: Biosynthesis of amino acids - Arthrobacter sp. PGP41
KEGG pathway arth01230
Organism: Arthrobacter sp. PGP41 (Prokaryotes > Bacteria > Actinomycetota > Arthrobacter)
The steps and any description are KEGG's general ones. This genome's genes are matched to them by orthology.
Class: Pathway map

[Valine/isoleucine biosynthesis, pyruvate => valine / 2-oxobutanoate => isoleucine (module M00019, complete in this genome)]
1. Pyruvate => (S)-2-Acetolactate. (S)-2-Acetolactate + CO2 <=> 2 Pyruvate (R00226, EC 2.2.1.6). Catalysed by acetolactate synthase I/II/III large subunit: C3B78_03130, C3B78_04100, C3B78_08670, C3B78_08915, C3B78_12260; acetolactate synthase I/III small subunit: C3B78_12255.
2. (S)-2-Acetolactate <=> 3-Hydroxy-3-methyl-2-oxobutanoic acid (R05071, EC 1.1.1.86). Catalysed by ketol-acid reductoisomerase: C3B78_12250.
3. 3-Hydroxy-3-methyl-2-oxobutanoic acid => (R)-2,3-Dihydroxy-3-methylbutanoate. (R)-2,3-Dihydroxy-3-methylbutanoate + NADP+ <=> 3-Hydroxy-3-methyl-2-oxobutanoic acid + NADPH + H+ (R04440, EC 1.1.1.86). Catalysed by ketol-acid reductoisomerase: C3B78_12250.
  Alternative to steps 2-3: (S)-2-Acetolactate => (R)-2,3-Dihydroxy-3-methylbutanoate. (R)-2,3-Dihydroxy-3-methylbutanoate + NADP+ <=> (S)-2-Acetolactate + NADPH + H+ (R04439, EC 1.1.1.86). Catalysed by ketol-acid reductoisomerase: C3B78_12250.
4. (R)-2,3-Dihydroxy-3-methylbutanoate => 3-Methyl-2-oxobutanoic acid. (R)-2,3-Dihydroxy-3-methylbutanoate <=> 3-Methyl-2-oxobutanoic acid + H2O (R04441, EC 4.2.1.9). Catalysed by dihydroxy-acid dehydratase: C3B78_01715, ilvD (C3B78_12265).
5. 3-Methyl-2-oxobutanoic acid <=> L-Valine. L-Valine + 2-Oxoglutarate <=> 3-Methyl-2-oxobutanoic acid + L-Glutamate (R01214, EC 2.6.1.42). Catalysed by branched-chain amino acid aminotransferase: C3B78_12210.
6. New starting compound: 2-Oxobutanoate => (S)-2-Aceto-2-hydroxybutanoate. Pyruvate + 2-Oxobutanoate <=> (S)-2-Aceto-2-hydroxybutanoate + CO2 (R08648, EC 2.2.1.6). Catalysed by acetolactate synthase I/II/III large subunit: C3B78_03130, C3B78_04100, C3B78_08670, C3B78_08915, C3B78_12260; acetolactate synthase I/III small subunit: C3B78_12255.
7. (S)-2-Aceto-2-hydroxybutanoate <=> (R)-3-Hydroxy-3-methyl-2-oxopentanoate (R05069, EC 1.1.1.86). Catalysed by ketol-acid reductoisomerase: C3B78_12250.
8. (R)-3-Hydroxy-3-methyl-2-oxopentanoate => (R)-2,3-Dihydroxy-3-methylpentanoate. (R)-2,3-Dihydroxy-3-methylpentanoate + NADP+ <=> (R)-3-Hydroxy-3-methyl-2-oxopentanoate + NADPH + H+ (R05068, EC 1.1.1.86). Catalysed by ketol-acid reductoisomerase: C3B78_12250.
9. (R)-2,3-Dihydroxy-3-methylpentanoate => (S)-3-Methyl-2-oxopentanoic acid. (R)-2,3-Dihydroxy-3-methylpentanoate <=> (S)-3-Methyl-2-oxopentanoic acid + H2O (R05070, EC 4.2.1.9). Catalysed by dihydroxy-acid dehydratase: C3B78_01715, ilvD.
10. (S)-3-Methyl-2-oxopentanoic acid <=> L-Isoleucine. L-Isoleucine + 2-Oxoglutarate <=> (S)-3-Methyl-2-oxopentanoic acid + L-Glutamate (R02199, EC 2.6.1.42). Catalysed by branched-chain amino acid aminotransferase: C3B78_12210.

[Lysine biosynthesis, succinyl-DAP pathway, aspartate => lysine (module M00016, complete in this genome)]
1. L-Aspartate => 4-Phospho-L-aspartate. ATP + L-Aspartate <=> ADP + 4-Phospho-L-aspartate (R00480, EC 2.7.2.4). Catalysed by aspartate kinase: C3B78_02695.
2. 4-Phospho-L-aspartate => L-Aspartate 4-semialdehyde. L-Aspartate 4-semialdehyde + Orthophosphate + NADP+ <=> 4-Phospho-L-aspartate + NADPH + H+ (R02291, EC 1.2.1.11). Catalysed by aspartate-semialdehyde dehydrogenase: asd (C3B78_14465).
3. L-Aspartate 4-semialdehyde => (2S,4S)-4-Hydroxy-2,3,4,5-tetrahydrodipicolinate. L-Aspartate 4-semialdehyde + Pyruvate <=> (2S,4S)-4-Hydroxy-2,3,4,5-tetrahydrodipicolinate + H2O (R10147, EC 4.3.3.7). Catalysed by 4-hydroxy-tetrahydrodipicolinate synthase: dapA (C3B78_06885), C3B78_17575.
4. (2S,4S)-4-Hydroxy-2,3,4,5-tetrahydrodipicolinate => 2,3,4,5-Tetrahydrodipicolinate. 2,3,4,5-Tetrahydrodipicolinate + NAD+ + H2O <=> (2S,4S)-4-Hydroxy-2,3,4,5-tetrahydrodipicolinate + NADH + H+ (R04198, EC 1.17.1.8). Catalysed by 4-hydroxy-tetrahydrodipicolinate reductase: C3B78_06865. Alternatively: 2,3,4,5-Tetrahydrodipicolinate + NADP+ + H2O <=> (2S,4S)-4-Hydroxy-2,3,4,5-tetrahydrodipicolinate + NADPH + H+ (R04199, EC 1.17.1.8). Catalysed by 4-hydroxy-tetrahydrodipicolinate reductase: C3B78_06865.
5. 2,3,4,5-Tetrahydrodipicolinate => N-Succinyl-2-L-amino-6-oxoheptanedioate. Succinyl-CoA + 2,3,4,5-Tetrahydrodipicolinate + H2O <=> CoA + N-Succinyl-2-L-amino-6-oxoheptanedioate (R04365, EC 2.3.1.117). Catalysed by 2,3,4,5-tetrahydropyridine-2,6-dicarboxylate N-succinyltransferase: dapD (C3B78_13505).
6. N-Succinyl-2-L-amino-6-oxoheptanedioate => N-Succinyl-LL-2,6-diaminoheptanedioate. N-Succinyl-LL-2,6-diaminoheptanedioate + 2-Oxoglutarate <=> N-Succinyl-2-L-amino-6-oxoheptanedioate + L-Glutamate (R04475, EC 2.6.1.17). Catalysed by acetylornithine/N-succinyldiaminopimelate aminotransferase: C3B78_07110; N-succinyldiaminopimelate aminotransferase: C3B78_12095.
7. N-Succinyl-LL-2,6-diaminoheptanedioate => LL-2,6-Diaminoheptanedioate. N-Succinyl-LL-2,6-diaminoheptanedioate + H2O <=> Succinate + LL-2,6-Diaminoheptanedioate (R02734, EC 3.5.1.18). Catalysed by succinyl-diaminopimelate desuccinylase: C3B78_13500.
8. LL-2,6-Diaminoheptanedioate <=> meso-2,6-Diaminoheptanedioate (R02735, EC 5.1.1.7). Catalysed by diaminopimelate epimerase: C3B78_06945.
9. meso-2,6-Diaminoheptanedioate => L-Lysine. meso-2,6-Diaminoheptanedioate <=> L-Lysine + CO2 (R00451, EC 4.1.1.20). Catalysed by diaminopimelate decarboxylase: lysA (C3B78_12650).

[Histidine biosynthesis, PRPP => histidine (module M00026, complete in this genome)]
1. 5-Phospho-alpha-D-ribose 1-diphosphate => 1-(5-Phospho-D-ribosyl)-ATP. 1-(5-Phospho-D-ribosyl)-ATP + Diphosphate <=> ATP + 5-Phospho-alpha-D-ribose 1-diphosphate (R01071, EC 2.4.2.17). Catalysed by ATP phosphoribosyltransferase: C3B78_08005.
2. 1-(5-Phospho-D-ribosyl)-ATP => Phosphoribosyl-AMP. 1-(5-Phospho-D-ribosyl)-ATP + H2O <=> Phosphoribosyl-AMP + Diphosphate (R04035, EC 3.6.1.31). Catalysed by phosphoribosyl-ATP pyrophosphohydrolase: C3B78_08000.
3. Phosphoribosyl-AMP => 5-(5-Phospho-D-ribosylaminoformimino)-1-(5-phosphoribosyl)-imidazole-4-carboxamide. Phosphoribosyl-AMP + H2O <=> 5-(5-Phospho-D-ribosylaminoformimino)-1-(5-phosphoribosyl)-imidazole-4-carboxamide (R04037, EC 3.5.4.19). Catalysed by phosphoribosyl-AMP cyclohydrolase: C3B78_08020.
4. 5-(5-Phospho-D-ribosylaminoformimino)-1-(5-phosphoribosyl)-imidazole-4-carboxamide <=> N-(5'-Phospho-D-1'-ribulosylformimino)-5-amino-1-(5''-phospho-D-ribosyl)-4-imidazolecarboxamide (R04640, EC 5.3.1.16). Catalysed by phosphoribosyl isomerase A: C3B78_06990.
5. N-(5'-Phospho-D-1'-ribulosylformimino)-5-amino-1-(5''-phospho-D-ribosyl)-4-imidazolecarboxamide => D-erythro-1-(Imidazol-4-yl)glycerol 3-phosphate. N-(5'-Phospho-D-1'-ribulosylformimino)-5-amino-1-(5''-phospho-D-ribosyl)-4-imidazolecarboxamide + L-Glutamine <=> D-erythro-1-(Imidazol-4-yl)glycerol 3-phosphate + 1-(5'-Phosphoribosyl)-5-amino-4-imidazolecarboxamide + L-Glutamate (R04558, EC 4.3.2.10). Catalysed by imidazole glycerol-phosphate synthase subunit HisF: C3B78_08010; imidazole glycerol-phosphate synthase subunit HisH: C3B78_06985.
6. D-erythro-1-(Imidazol-4-yl)glycerol 3-phosphate => 3-(Imidazol-4-yl)-2-oxopropyl phosphate. D-erythro-1-(Imidazol-4-yl)glycerol 3-phosphate <=> 3-(Imidazol-4-yl)-2-oxopropyl phosphate + H2O (R03457, EC 4.2.1.19). Catalysed by imidazoleglycerol-phosphate dehydratase: C3B78_06980.
7. 3-(Imidazol-4-yl)-2-oxopropyl phosphate => L-Histidinol phosphate. L-Histidinol phosphate + 2-Oxoglutarate <=> 3-(Imidazol-4-yl)-2-oxopropyl phosphate + L-Glutamate (R03243, EC 2.6.1.9). Catalysed by histidinol-phosphate aminotransferase: hisC (C3B78_04750), C3B78_06975, C3B78_17640, C3B78_19015.
8. L-Histidinol phosphate => L-Histidinol. L-Histidinol phosphate + H2O <=> L-Histidinol + Orthophosphate (R03013, EC 3.1.3.15). Catalysed by histidinol-phosphatase: hisN (C3B78_12795).
9. L-Histidinol => L-Histidinal. L-Histidinol + NAD+ <=> L-Histidinal + NADH + H+ (R03012, EC 1.1.1.23). Catalysed by histidinol dehydrogenase: hisD (C3B78_07545).
10. L-Histidinal => L-Histidine. L-Histidinal + H2O + NAD+ <=> L-Histidine + NADH + H+ (R01163, EC 1.1.1.23). Catalysed by histidinol dehydrogenase: hisD.

[Shikimate pathway, phosphoenolpyruvate + erythrose-4P => chorismate (module M00022, complete in this genome)]
1. Phosphoenolpyruvate + D-Erythrose 4-phosphate => 2-Dehydro-3-deoxy-D-arabino-heptonate 7-phosphate. Phosphoenolpyruvate + D-Erythrose 4-phosphate + H2O <=> 2-Dehydro-3-deoxy-D-arabino-heptonate 7-phosphate + Orthophosphate (R01826, EC 2.5.1.54). Catalysed by 3-deoxy-7-phosphoheptulonate synthase: C3B78_07390, C3B78_16200.
2. 2-Dehydro-3-deoxy-D-arabino-heptonate 7-phosphate => 3-Dehydroquinate. 2-Dehydro-3-deoxy-D-arabino-heptonate 7-phosphate <=> 3-Dehydroquinate + Orthophosphate (R03083, EC 4.2.3.4). Catalysed by 3-dehydroquinate synthase: C3B78_10745.
3. 3-Dehydroquinate => 3-Dehydroshikimate. 3-Dehydroquinate <=> 3-Dehydroshikimate + H2O (R03084, EC 4.2.1.10). Catalysed by 3-dehydroquinate dehydratase II: aroQ (C3B78_16580).
4. 3-Dehydroshikimate => Shikimate. Shikimate + NADP+ <=> 3-Dehydroshikimate + NADPH + H+ (R02413, EC 1.1.1.25). Catalysed by shikimate dehydrogenase: C3B78_13850.
5. Shikimate => Shikimate 3-phosphate. ATP + Shikimate <=> ADP + Shikimate 3-phosphate (R02412, EC 2.7.1.71). Catalysed by shikimate kinase: C3B78_10750.
6. Shikimate 3-phosphate => 5-O-(1-Carboxyvinyl)-3-phosphoshikimate. Phosphoenolpyruvate + Shikimate 3-phosphate <=> Orthophosphate + 5-O-(1-Carboxyvinyl)-3-phosphoshikimate (R03460, EC 2.5.1.19). Catalysed by 3-phosphoshikimate 1-carboxyvinyltransferase: aroA (C3B78_12785).
7. 5-O-(1-Carboxyvinyl)-3-phosphoshikimate => Chorismate. 5-O-(1-Carboxyvinyl)-3-phosphoshikimate <=> Chorismate + Orthophosphate (R01714, EC 4.2.3.5). Catalysed by chorismate synthase: C3B78_10755.

[Ornithine biosynthesis, glutamate => ornithine (module M00028, complete in this genome)]
1. L-Glutamate => N-Acetyl-L-glutamate. Acetyl-CoA + L-Glutamate <=> CoA + N-Acetyl-L-glutamate (R00259, EC 2.3.1.1). Catalysed by amino-acid N-acetyltransferase: C3B78_01355; glutamate N-acetyltransferase / amino-acid N-acetyltransferase: C3B78_07100; N-acetylglutamate synthase: C3B78_10805.
2. N-Acetyl-L-glutamate => N-Acetyl-L-glutamate 5-phosphate. ATP + N-Acetyl-L-glutamate <=> ADP + N-Acetyl-L-glutamate 5-phosphate (R02649, EC 2.7.2.8). Catalysed by acetylglutamate kinase: argB (C3B78_07105).
3. N-Acetyl-L-glutamate 5-phosphate => N-Acetyl-L-glutamate 5-semialdehyde. N-Acetyl-L-glutamate 5-semialdehyde + Orthophosphate + NADP+ <=> N-Acetyl-L-glutamate 5-phosphate + NADPH + H+ (R03443, EC 1.2.1.38). Catalysed by N-acetyl-gamma-glutamyl-phosphate reductase: C3B78_07095.
4. N-Acetyl-L-glutamate 5-semialdehyde => N-Acetylornithine. N-Acetylornithine + 2-Oxoglutarate <=> N-Acetyl-L-glutamate 5-semialdehyde + L-Glutamate (R02283, EC 2.6.1.11). Catalysed by acetylornithine/N-succinyldiaminopimelate aminotransferase: C3B78_07110.
5. N-Acetylornithine => L-Ornithine. N-Acetylornithine + H2O <=> Acetate + L-Ornithine (R00669, EC 3.5.1.16). Catalysed by acetylornithine deacetylase: C3B78_00750. Alternatively: N-Acetylornithine + L-Glutamate <=> L-Ornithine + N-Acetyl-L-glutamate (R02282, EC 2.3.1.35). Catalysed by glutamate N-acetyltransferase / amino-acid N-acetyltransferase: C3B78_07100.

[Glycolysis, core module involving three-carbon compounds (module M00002, complete in this genome)]
1. Glycerone phosphate <=> D-Glyceraldehyde 3-phosphate. D-Glyceraldehyde 3-phosphate <=> Glycerone phosphate (R01015, EC 5.3.1.1). Catalysed by triosephosphate isomerase (TIM): C3B78_09835.
2. D-Glyceraldehyde 3-phosphate <=> 3-Phospho-D-glyceroyl phosphate. D-Glyceraldehyde 3-phosphate + Orthophosphate + NAD+ <=> 3-Phospho-D-glyceroyl phosphate + NADH + H+ (R01061, EC 1.2.1.12). Catalysed by glyceraldehyde 3-phosphate dehydrogenase (phosphorylating): gap (C3B78_09825), C3B78_11830.
3. 3-Phospho-D-glyceroyl phosphate <=> 3-Phospho-D-glycerate. ATP + 3-Phospho-D-glycerate <=> ADP + 3-Phospho-D-glyceroyl phosphate (R01512, EC 2.7.2.3). Catalysed by phosphoglycerate kinase: pgk (C3B78_09830).
4. 3-Phospho-D-glycerate <=> 2-Phospho-D-glycerate. 2-Phospho-D-glycerate <=> 3-Phospho-D-glycerate (R01518, EC 5.4.2.11). Catalysed by 2,3-bisphosphoglycerate-dependent phosphoglycerate mutase: C3B78_03415.
5. 2-Phospho-D-glycerate <=> Phosphoenolpyruvate. 2-Phospho-D-glycerate <=> Phosphoenolpyruvate + H2O (R00658, EC 4.2.1.11). Catalysed by enolase 1/2/3: C3B78_05625.
6. Phosphoenolpyruvate => Pyruvate. ATP + Pyruvate <=> ADP + Phosphoenolpyruvate (R00200, EC 2.7.1.40). Catalysed by pyruvate kinase: pyk (C3B78_08070).

[Threonine biosynthesis, aspartate => homoserine => threonine (module M00018, complete in this genome)]
1. L-Aspartate => 4-Phospho-L-aspartate. Reaction R00480 (C3B78_02695), as in step 1 of module M00016.
2. 4-Phospho-L-aspartate => L-Aspartate 4-semialdehyde. Reaction R02291 (asd), as in step 2 of module M00016.
3. L-Aspartate 4-semialdehyde => L-Homoserine. L-Homoserine + NAD+ <=> L-Aspartate 4-semialdehyde + NADH + H+ (R01773, EC 1.1.1.3). Catalysed by homoserine dehydrogenase: C3B78_12645. Alternatively: L-Homoserine + NADP+ <=> L-Aspartate 4-semialdehyde + NADPH + H+ (R01775, EC 1.1.1.3). Catalysed by homoserine dehydrogenase: C3B78_12645.
4. L-Homoserine => O-Phospho-L-homoserine. ATP + L-Homoserine <=> ADP + O-Phospho-L-homoserine (R01771, EC 2.7.1.39). Catalysed by homoserine kinase: C3B78_12635.
5. O-Phospho-L-homoserine => L-Threonine. O-Phospho-L-homoserine + H2O <=> L-Threonine + Orthophosphate (R01466, EC 4.2.3.1). Catalysed by threonine synthase: C3B78_12640.

[Pentose phosphate pathway, non-oxidative phase, fructose-6P => ribose-5P (module M00007, complete in this genome)]
1. D-Fructose 6-phosphate + D-Glyceraldehyde 3-phosphate <=> D-Erythrose 4-phosphate + D-Xylulose 5-phosphate (R01067, EC 2.2.1.1). Catalysed by transketolase: C3B78_01645, C3B78_01650, C3B78_09875.
2. D-Erythrose 4-phosphate + D-Fructose 6-phosphate <=> Sedoheptulose 7-phosphate + D-Glyceraldehyde 3-phosphate. Sedoheptulose 7-phosphate + D-Glyceraldehyde 3-phosphate <=> D-Erythrose 4-phosphate + D-Fructose 6-phosphate (R08575, EC 2.2.1.2). Catalysed by transaldolase: tal (C3B78_09870).
3. Sedoheptulose 7-phosphate + D-Glyceraldehyde 3-phosphate <=> D-Ribose 5-phosphate + D-Xylulose 5-phosphate (R01641, EC 2.2.1.1). Catalysed by transketolase: C3B78_01645, C3B78_01650, C3B78_09875.
4. D-Xylulose 5-phosphate <=> D-Ribulose 5-phosphate. D-Ribulose 5-phosphate <=> D-Xylulose 5-phosphate (R01529, EC 5.1.3.1). Catalysed by ribulose-phosphate 3-epimerase: rpe (C3B78_07970).
5. D-Ribulose 5-phosphate <=> D-Ribose 5-phosphate. D-Ribose 5-phosphate <=> D-Ribulose 5-phosphate (R01056, EC 5.3.1.6). Catalysed by ribose 5-phosphate isomerase B: C3B78_01675, C3B78_10710, C3B78_11685.

[Formaldehyde assimilation, ribulose monophosphate pathway (module M00345, complete in this genome)]
1. D-Ribulose 5-phosphate + Formaldehyde <=> D-arabino-Hex-3-ulose 6-phosphate (R05338, EC 4.1.2.43). Catalysed by 3-hexulose-6-phosphate synthase: hxlA (C3B78_00800).
2. D-arabino-Hex-3-ulose 6-phosphate <=> D-Fructose 6-phosphate (R05339, EC 5.3.1.27). Catalysed by 6-phospho-3-hexuloisomerase: hxlB (C3B78_00805).
3. D-Fructose 6-phosphate <=> D-Fructose 1,6-bisphosphate. ATP + D-Fructose 6-phosphate <=> ADP + D-Fructose 1,6-bisphosphate (R00756, EC 2.7.1.11). Catalysed by ATP-dependent phosphofructokinase / diphosphate-dependent phosphofructokinase: C3B78_11140, C3B78_14385.
4. D-Fructose 1,6-bisphosphate <=> D-Glyceraldehyde 3-phosphate. D-Fructose 1,6-bisphosphate <=> Glycerone phosphate + D-Glyceraldehyde 3-phosphate (R01068, EC 4.1.2.13). Catalysed by fructose-bisphosphate aldolase, class II: C3B78_02565, C3B78_04615.

[Serine biosynthesis, glycerate-3P => serine (module M00020, complete in this genome)]
1. 3-Phospho-D-glycerate <=> 3-Phosphonooxypyruvate. 3-Phospho-D-glycerate + NAD+ <=> 3-Phosphonooxypyruvate + NADH + H+ (R01513, EC 1.1.1.95). Catalysed by D-3-phosphoglycerate dehydrogenase / 2-oxoglutarate reductase: C3B78_08750, C3B78_12245.
2. 3-Phosphonooxypyruvate <=> O-Phospho-L-serine. O-Phospho-L-serine + 2-Oxoglutarate <=> 3-Phosphonooxypyruvate + L-Glutamate (R04173, EC 2.6.1.52). Catalysed by phosphoserine aminotransferase: C3B78_03815.
3. O-Phospho-L-serine => L-Serine. O-Phospho-L-serine + H2O <=> L-Serine + Orthophosphate (R00582, EC 3.1.3.3). Catalysed by phosphoserine phosphatase: serB (C3B78_10010).

[Citrate cycle, first carbon oxidation, oxaloacetate => 2-oxoglutarate (module M00010, complete in this genome)]
1. Oxaloacetate + Acetyl-CoA => Citrate. Citrate + CoA <=> Acetyl-CoA + H2O + Oxaloacetate (R00351, EC 2.3.3.1, 2.3.3.5). Catalysed by citrate synthase: C3B78_13530; 2-methylcitrate synthase: C3B78_07235.
2. Citrate => Isocitrate. Citrate <=> cis-Aconitate + H2O (R01325, EC 4.2.1.3). Catalysed by aconitate hydratase A / 2-methylisocitrate dehydratase: acnA (C3B78_07800). Then: Isocitrate <=> cis-Aconitate + H2O (R01900, EC 4.2.1.3). Catalysed by aconitate hydratase A / 2-methylisocitrate dehydratase: acnA. Alternatively: Citrate <=> Isocitrate (R01324, EC 4.2.1.3). Catalysed by aconitate hydratase A / 2-methylisocitrate dehydratase: acnA.
3. Isocitrate => 2-Oxoglutarate. Isocitrate + NADP+ <=> Oxalosuccinate + NADPH + H+ (R01899, EC 1.1.1.42). Catalysed by isocitrate dehydrogenase: C3B78_05370. Then: Oxalosuccinate <=> 2-Oxoglutarate + CO2 (R00268, EC 1.1.1.42). Catalysed by isocitrate dehydrogenase: C3B78_05370. Alternatively: Isocitrate + NADP+ <=> 2-Oxoglutarate + CO2 + NADPH + H+ (R00267, EC 1.1.1.42). Catalysed by isocitrate dehydrogenase: C3B78_05370.

[Proline biosynthesis, glutamate => proline (module M00015, complete in this genome)]
1. L-Glutamate => L-Glutamyl 5-phosphate. ATP + L-Glutamate <=> ADP + L-Glutamyl 5-phosphate (R00239, EC 2.7.2.11). Catalysed by glutamate 5-kinase: C3B78_11570.
2. L-Glutamyl 5-phosphate => L-Glutamate 5-semialdehyde. L-Glutamate 5-semialdehyde + Orthophosphate + NADP+ <=> L-Glutamyl 5-phosphate + NADPH + H+ (R03313, EC 1.2.1.41). Catalysed by glutamate-5-semialdehyde dehydrogenase: C3B78_11565.
3. L-Glutamate 5-semialdehyde => (S)-1-Pyrroline-5-carboxylate. L-Glutamate 5-semialdehyde <=> (S)-1-Pyrroline-5-carboxylate + H2O (R03314). Non-enzymatic.
4. (S)-1-Pyrroline-5-carboxylate => L-Proline. L-Proline + NADP+ <=> (S)-1-Pyrroline-5-carboxylate + NADPH + H+ (R01251, EC 1.5.1.2). Catalysed by pyrroline-5-carboxylate reductase: C3B78_16430.

[Arginine biosynthesis, ornithine => arginine (module M00844, complete in this genome)]
1. Carbamoyl phosphate + L-Ornithine => L-Citrulline. Carbamoyl phosphate + L-Ornithine <=> Orthophosphate + L-Citrulline (R01398, EC 2.1.3.3). Catalysed by ornithine carbamoyltransferase: argF (C3B78_07115).
2. L-Citrulline + L-Aspartate => N-(L-Arginino)succinate. ATP + L-Citrulline + L-Aspartate <=> AMP + Diphosphate + N-(L-Arginino)succinate (R01954, EC 6.3.4.5). Catalysed by argininosuccinate synthase: C3B78_07125.
3. N-(L-Arginino)succinate => L-Arginine + Fumarate. N-(L-Arginino)succinate <=> Fumarate + L-Arginine (R01086, EC 4.3.2.1). Catalysed by argininosuccinate lyase: argH (C3B78_07130).

[Cysteine biosynthesis, serine => cysteine (module M00021, complete in this genome)]
1. L-Serine => O-Acetyl-L-serine. L-Serine + Acetyl-CoA <=> O-Acetyl-L-serine + CoA (R00586, EC 2.3.1.30). Catalysed by serine O-acetyltransferase: cysE (C3B78_11870).
2. O-Acetyl-L-serine + Hydrogen sulfide => L-Cysteine. O-Acetyl-L-serine + Hydrogen sulfide <=> L-Cysteine + Acetate (R00897, EC 2.5.1.47). Catalysed by cysteine synthase: cysK (C3B78_11865).

[Methionine biosynthesis, aspartate => homoserine => methionine (module M00017, partly present)]
1. L-Aspartate => 4-Phospho-L-aspartate. Reaction R00480 (C3B78_02695), as in step 1 of module M00016.
2. 4-Phospho-L-aspartate => L-Aspartate 4-semialdehyde. Reaction R02291 (asd), as in step 2 of module M00016.
3. L-Aspartate 4-semialdehyde => L-Homoserine. Reaction R01773 (C3B78_12645), as in step 3 of module M00018. Alternatively: Reaction R01775 (C3B78_12645), as in step 3 of module M00018.
4. L-Homoserine => O-Succinyl-L-homoserine. Succinyl-CoA + L-Homoserine <=> CoA + O-Succinyl-L-homoserine (R01777, EC 2.3.1.46). Catalysed by homoserine O-acetyltransferase/O-succinyltransferase: C3B78_06345.
5. O-Succinyl-L-homoserine => L-Cystathionine. O-Succinyl-L-homoserine + L-Cysteine <=> L-Cystathionine + Succinate (R03260, EC 2.5.1.48). Catalysed by cystathionine gamma-synthase: C3B78_03400, C3B78_14580.
6. From the product of step 3: L-Homoserine => O-Phospho-L-homoserine. Reaction R01771 (C3B78_12635), as in step 4 of module M00018.
7. O-Phospho-L-homoserine => L-Cystathionine. Reaction R13363. No gene is listed for this step.
8. L-Cystathionine => L-Homocysteine. Reaction R01286. No gene is listed for this step.
9. L-Homocysteine => L-Methionine. 5-Methyltetrahydrofolate + L-Homocysteine <=> Tetrahydrofolate + L-Methionine (R00946, EC 2.1.1.13). Catalysed by 5-methyltetrahydrofolate--homocysteine methyltransferase: metH (C3B78_17340). Alternatively: 5-Methyltetrahydropteroyltri-L-glutamate + L-Homocysteine <=> Tetrahydropteroyltri-L-glutamate + L-Methionine (R04405, EC 2.1.1.14). Catalysed by 5-methyltetrahydropteroyltriglutamate--homocysteine methyltransferase: C3B78_11460.

[Tryptophan biosynthesis, chorismate => tryptophan (module M00023, partly present)]
1. Chorismate => Anthranilate. Chorismate + Ammonia <=> Anthranilate + Pyruvate + H2O (R00985, EC 4.1.3.27). Catalysed by anthranilate synthase component I: C3B78_08025. Alternatively: Chorismate + L-Glutamine <=> Anthranilate + Pyruvate + L-Glutamate (R00986, EC 4.1.3.27). Catalysed by anthranilate synthase component I: C3B78_08025.
2. Anthranilate => N-(5-Phospho-D-ribosyl)anthranilate. N-(5-Phospho-D-ribosyl)anthranilate + Diphosphate <=> Anthranilate + 5-Phospho-alpha-D-ribose 1-diphosphate (R01073, EC 2.4.2.18). Catalysed by anthranilate phosphoribosyltransferase: trpD (C3B78_10370).
3. N-(5-Phospho-D-ribosyl)anthranilate <=> 1-(2-Carboxyphenylamino)-1-deoxy-D-ribulose 5-phosphate (R03509, EC 5.3.1.24). Catalysed by phosphoribosylanthranilate isomerase: C3B78_17920; phosphoribosyl isomerase A: C3B78_06990.
4. 1-(2-Carboxyphenylamino)-1-deoxy-D-ribulose 5-phosphate => Indoleglycerol phosphate. 1-(2-Carboxyphenylamino)-1-deoxy-D-ribulose 5-phosphate <=> Indoleglycerol phosphate + CO2 + H2O (R03508, EC 4.1.1.48). Catalysed by indole-3-glycerol phosphate synthase: C3B78_08040.
5. Indoleglycerol phosphate => L-Tryptophan. L-Serine + Indoleglycerol phosphate <=> L-Tryptophan + D-Glyceraldehyde 3-phosphate + H2O (R02722, EC 4.2.1.20). Catalysed by tryptophan synthase alpha chain: C3B78_08050; tryptophan synthase beta chain: trpB (C3B78_08045), trpB (C3B78_08790).

[Phenylalanine biosynthesis, chorismate => phenylpyruvate => phenylalanine (module M00024, partly present)]
1. Chorismate <=> Prephenate (R01715, EC 5.4.99.5). Catalysed by chorismate mutase: C3B78_13115.
2. Prephenate => Phenylpyruvate. Prephenate <=> Phenylpyruvate + H2O + CO2 (R01373, EC 4.2.1.51). Catalysed by prephenate dehydratase: C3B78_01090, C3B78_18105.
3. Phenylpyruvate => L-Phenylalanine. L-Phenylalanine + 2-Oxoglutarate <=> Phenylpyruvate + L-Glutamate (R00694, EC 2.6.1.1, 2.6.1.9). Catalysed by aspartate aminotransferase: C3B78_06770, C3B78_14355; histidinol-phosphate aminotransferase: hisC, C3B78_06975, C3B78_17640, C3B78_19015.

[Tyrosine biosynthesis, chorismate => HPP => tyrosine (module M00025, partly present)]
1. Chorismate => Prephenate. Reaction R01715 (C3B78_13115), as in step 1 of module M00024.
2. Prephenate => 3-(4-Hydroxyphenyl)pyruvate. Prephenate + NAD+ <=> 3-(4-Hydroxyphenyl)pyruvate + CO2 + NADH + H+ (R01728, EC 1.3.1.12). Catalysed by prephenate dehydrogenase: C3B78_07295.
3. 3-(4-Hydroxyphenyl)pyruvate => L-Tyrosine. L-Tyrosine + 2-Oxoglutarate <=> 3-(4-Hydroxyphenyl)pyruvate + L-Glutamate (R00734, EC 2.6.1.1, 2.6.1.9). Catalysed by aspartate aminotransferase: C3B78_06770, C3B78_14355; histidinol-phosphate aminotransferase: hisC, C3B78_06975, C3B78_17640, C3B78_19015.

[Isoleucine biosynthesis, pyruvate => 2-oxobutanoate (module M00535, partly present)]
1. Pyruvate => (R)-2-Methylmalate. Reaction R07399. No gene is listed for this step.
2. (R)-2-Methylmalate => 2-Methylmaleate. (R)-2-Methylmalate <=> 2-Methylmaleate + H2O (R03896, EC 4.2.1.35). Catalysed by 3-isopropylmalate/(R)-2-methylmalate dehydratase large subunit: leuC (C3B78_12155); 3-isopropylmalate/(R)-2-methylmalate dehydratase small subunit: leuD (C3B78_12150).
3. 2-Methylmaleate => D-erythro-3-Methylmalate. 2-Methylmaleate + H2O <=> D-erythro-3-Methylmalate (R03898, EC 4.2.1.35). Catalysed by 3-isopropylmalate/(R)-2-methylmalate dehydratase large subunit: leuC; 3-isopropylmalate/(R)-2-methylmalate dehydratase small subunit: leuD.
4. D-erythro-3-Methylmalate => 2-Oxobutanoate. 2-Oxobutanoate + CO2 + NADH + H+ <=> D-erythro-3-Methylmalate + NAD+ (R00994, EC 1.1.1.85). Catalysed by 3-isopropylmalate dehydrogenase: C3B78_12215.

[Further reactions]
  N-Acetyl-L-citrulline => L-Citrulline. N-Acetyl-L-citrulline + H2O <=> Acetate + L-Citrulline (R09107, EC 3.5.1.16). Catalysed by acetylornithine deacetylase: C3B78_00750.
  L-Threonine => 2-Oxobutanoate. L-Threonine <=> 2-Oxobutanoate + Ammonia (R00996, EC 4.3.1.19). Catalysed by threonine dehydratase: C3B78_05720, C3B78_17660.
  L-Methionine => S-Adenosyl-L-methionine. Orthophosphate + Diphosphate + S-Adenosyl-L-methionine <=> ATP + L-Methionine + H2O (R00177, EC 2.5.1.6). Catalysed by S-adenosylmethionine synthetase: C3B78_10625.
  L-Arogenate => L-Phenylalanine. L-Arogenate <=> L-Phenylalanine + H2O + CO2 (R00691, EC 4.2.1.51). Catalysed by prephenate dehydratase: C3B78_01090, C3B78_18105.
  L-Serine + L-Homocysteine => L-Cystathionine. L-Serine + L-Homocysteine <=> L-Cystathionine + H2O (R01290, EC 4.2.1.22). Catalysed by cystathionine beta-synthase: C3B78_14585.
  D-Ribose 5-phosphate => 5-Phospho-alpha-D-ribose 1-diphosphate. ATP + D-Ribose 5-phosphate <=> AMP + 5-Phospho-alpha-D-ribose 1-diphosphate (R01049, EC 2.7.6.1). Catalysed by ribose-phosphate pyrophosphokinase: C3B78_05970.
  Pyruvate => Oxaloacetate. ATP + Pyruvate + HCO3- <=> ADP + Orthophosphate + Oxaloacetate (R00344, EC 6.4.1.1). Catalysed by pyruvate carboxylase: C3B78_07355.
  3-Methyl-2-oxobutanoic acid => alpha-Isopropylmalate. alpha-Isopropylmalate + CoA <=> Acetyl-CoA + 3-Methyl-2-oxobutanoic acid + H2O (R01213, EC 2.3.3.13). Catalysed by 2-isopropylmalate synthase: leuA (C3B78_10455).
  alpha-Isopropylmalate => (2R,3S)-3-Isopropylmalate. (2R,3S)-3-Isopropylmalate <=> alpha-Isopropylmalate (R10170, EC 4.2.1.33). Catalysed by 3-isopropylmalate/(R)-2-methylmalate dehydratase large subunit: leuC; 3-isopropylmalate/(R)-2-methylmalate dehydratase small subunit: leuD.
  (2R,3S)-3-Isopropylmalate => 4-Methyl-2-oxopentanoate. (2R,3S)-3-Isopropylmalate + NAD+ <=> 4-Methyl-2-oxopentanoate + CO2 + NADH + H+ (R10052, EC 1.1.1.85). Catalysed by 3-isopropylmalate dehydrogenase: C3B78_12215.
  L-Aspartate <=> Oxaloacetate. L-Aspartate + 2-Oxoglutarate <=> Oxaloacetate + L-Glutamate (R00355, EC 2.6.1.1). Catalysed by aspartate aminotransferase: C3B78_06770, C3B78_14355.
  L-Glutamate => L-Glutamine. ATP + L-Glutamate + Ammonia <=> ADP + Orthophosphate + L-Glutamine (R00253, EC 6.3.1.2). Catalysed by glutamine synthetase: glnA (C3B78_07570), glnA (C3B78_07590).
  L-Glutamine => L-Glutamate. 2 L-Glutamate + NADP+ <=> L-Glutamine + 2-Oxoglutarate + NADPH + H+ (R00114, EC 1.4.1.13). Catalysed by glutamate synthase (NADPH) large chain: C3B78_08060; glutamate synthase (NADPH) small chain: gltD (C3B78_08065).
  L-Threonine <=> Glycine. L-Threonine <=> Glycine + Acetaldehyde (R00751, EC 4.1.2.48). Catalysed by threonine aldolase: C3B78_07865.
  Glycine <=> L-Serine. 5,10-Methylenetetrahydrofolate + Glycine + H2O <=> Tetrahydrofolate + L-Serine (R00945, EC 2.1.2.1). Catalysed by glycine hydroxymethyltransferase: C3B78_00735, C3B78_05475, C3B78_17085.
  L-Serine => Pyruvate. L-Serine <=> Pyruvate + Ammonia (R00220, EC 4.3.1.17, 4.3.1.19). Catalysed by L-serine dehydratase: C3B78_00710, C3B78_03710, C3B78_17080; threonine dehydratase: C3B78_05720, C3B78_17660.
  2-Oxoglutarate <=> L-Glutamate. L-Alanine + 2-Oxoglutarate <=> Pyruvate + L-Glutamate (R00258, EC 2.6.1.2). Catalysed by alanine-synthesizing transaminase: C3B78_13620, C3B78_19220.
  (S)-1-Pyrroline-5-carboxylate => L-Proline. L-Proline + NAD+ <=> (S)-1-Pyrroline-5-carboxylate + NADH + H+ (R01248, EC 1.5.1.2). Catalysed by pyrroline-5-carboxylate reductase: C3B78_16430.
  O-Phospho-L-serine => L-Cysteine. O-Phospho-L-serine + Hydrogen sulfide <=> L-Cysteine + Orthophosphate (R07274, EC 2.5.1.47). Catalysed by cysteine synthase: cysK.
  L-Histidinol => L-Histidine. L-Histidinol + 2 NAD+ + H2O <=> L-Histidine + 2 NADH + 2 H+ (R01158, EC 1.1.1.23). Catalysed by histidinol dehydrogenase: hisD.
  L-Leucine <=> 4-Methyl-2-oxopentanoate. L-Leucine + 2-Oxoglutarate <=> 4-Methyl-2-oxopentanoate + L-Glutamate (R01090, EC 2.6.1.42). Catalysed by branched-chain amino acid aminotransferase: C3B78_12210.

[Modules complete in this genome]
  Valine/isoleucine biosynthesis, pyruvate => valine / 2-oxobutanoate => isoleucine (M00019)
  Serine biosynthesis, glycerate-3P => serine (M00020)
  Cysteine biosynthesis, serine => cysteine (M00021)
  Shikimate pathway, phosphoenolpyruvate + erythrose-4P => chorismate (M00022)
  Histidine biosynthesis, PRPP => histidine (M00026)
  Ornithine biosynthesis, glutamate => ornithine (M00028)
  Formaldehyde assimilation, ribulose monophosphate pathway (M00345)
  Citrate cycle, first carbon oxidation, oxaloacetate => 2-oxoglutarate (M00010)
  Glycolysis, core module involving three-carbon compounds (M00002)
  PRPP biosynthesis, ribose-5P => PRPP (M00005)
  Pentose phosphate pathway, non-oxidative phase, fructose-6P => ribose-5P (M00007)
  Proline biosynthesis, glutamate => proline (M00015)
  Lysine biosynthesis, succinyl-DAP pathway, aspartate => lysine (M00016)
  Threonine biosynthesis, aspartate => homoserine => threonine (M00018)
  Isoleucine biosynthesis, threonine => 2-oxobutanoate => isoleucine (M00570)
  Leucine biosynthesis, 2-oxoisovalerate => 2-oxoisocaproate (M00432)
  Arginine biosynthesis, ornithine => arginine (M00844)
